Rubrobacter_xylanophilus_DSM_9941_SEED_model (yw595/SEED): Pyridoxin (Vitamin B6) Biosynthesis
Organism: Rubrobacter xylanophilus DSM 9941
8 reactions and 6 genes.

reaction | equation | compartment | EC | gene rule | PMID
rxn00124: ATP:pyridoxal 5'-phosphotransferase | ATP + Pyridoxal <-> ADP + Pyridoxal phosphate | cytosol | 2.7.1.35 | peg.549 | -
rxn01331: D-erythrose 4-phosphate:NAD+ oxidoreductase | H2O + NAD + D-Erythrose4-phosphate <-> NADH + 2 H+ + 4-Phosphoerythronate | cytosol | 1.2.1.72 | peg.1768 | -
rxn05144 | L-Glutamine + Glyceraldehyde3-phosphate + D-Ribulose5-phosphate -> 3 H2O + Phosphate + Pyridoxal phosphate + L-Glutamate + 2 H+ | cytosol | - | peg.1207 and peg.1208 | -
rxn01807: ATP:pyridoxal 5'-phosphotransferase | ATP + PM <-> ADP + Pyridoxamine phosphate | cytosol | 2.7.1.35 | peg.549 | -
rxn00208: Pyridoxamine-5'-phosphate:oxygen oxidoreductase (deaminating) | H2O + O2 + Pyridoxamine phosphate -> NH3 + Pyridoxal phosphate + H2O2 | cytosol | 1.4.3.5 | peg.2079 | -
rxn03951: NAD-dependent threonine 4-phosphate dehydrogenase | NAD + 4-(Phosphonooxy)-threonine <-> NADH + H+ + 2-Amino-3-oxo-4-phosphonooxybutyrate | cytosol | 1.1.1.262 | peg.2625 | -
rxn01396: ATP:pyridoxal 5'-phosphotransferase | ATP + Pyridoxol <-> ADP + Pyridoxine phosphate | cytosol | 2.7.1.-, 2.7.1.35 | peg.549 | -
rxn00209: Pyridoxine 5-phosphate:oxygen oxidoreductase (deaminating) | O2 + Pyridoxine phosphate -> Pyridoxal phosphate + H2O2 | cytosol | 1.4.3.5 | peg.2079 | -